Biosynthesis of amino acids - Aliinostoc sp. HNIBRCY26
KEGG pathway alih01230
Organism: Aliinostoc sp. HNIBRCY26 (Prokaryotes > Bacteria > Cyanobacteriota > Aliinostoc)
Projected from a reference pathway through KEGG orthologs, so not all of it need apply to this organism.
Only part of this genome's gene assignments is listed here.
Class: Pathway map

This map presents a modular architecture of the biosynthesis pathways of twenty amino acids, which may be viewed as consisting of the core part and its extensions. The core part is the KEGG module for conversion of three-carbon compounds from glyceraldehyde-3P to pyruvate, together with the pathways around serine and glycine. This KEGG module is the most conserved one in the KEGG MODULE database and is found in almost all the completely sequenced genomes. The extensions are the pathways containing the reaction modules RM001, RM033, RM032, and RM002 for biosynthesis of branched-chain amino acids (left) and basic amino acids (bottom), and the pathways for biosynthesis of histidine and aromatic amino acids (top right). It is interesting to note that the so-called essential amino acids that cannot be synthesized in human and other organisms generally appear in these extensions. Furthermore, the bottom extension of basic amino acids appears to be most divergent containing multiple pathways for lysine biosynthesis and multiple gene sets for arginine biosynthesis.

## Arginine biosynthesis, ornithine => arginine (module M00844, partly present)
1) Carbamoyl phosphate + L-Ornithine => L-Citrulline. Carbamoyl phosphate + L-Ornithine <=> Orthophosphate + L-Citrulline (R01398, EC 2.1.3.3). Catalysed by ornithine carbamoyltransferase: argF (ACQFX9_24065).
2) L-Citrulline + L-Aspartate => N-(L-Arginino)succinate. Reaction R01954.
3) N-(L-Arginino)succinate => L-Arginine + Fumarate. N-(L-Arginino)succinate <=> Fumarate + L-Arginine (R01086, EC 4.3.2.1). Catalysed by argininosuccinate lyase: argH (ACQFX9_03870).

## Further reactions
* Pyruvate => (S)-2-Acetolactate. (S)-2-Acetolactate + CO2 <=> 2 Pyruvate (R00226, EC 2.2.1.6). Catalysed by acetolactate synthase I/III small subunit: ilvN (ACQFX9_16250).
* 2-Oxobutanoate => (S)-2-Aceto-2-hydroxybutanoate. Pyruvate + 2-Oxobutanoate <=> (S)-2-Aceto-2-hydroxybutanoate + CO2 (R08648, EC 2.2.1.6). Catalysed by acetolactate synthase I/III small subunit: ilvN.
* (2S,4S)-4-Hydroxy-2,3,4,5-tetrahydrodipicolinate => 2,3,4,5-Tetrahydrodipicolinate. 2,3,4,5-Tetrahydrodipicolinate + NAD+ + H2O <=> (2S,4S)-4-Hydroxy-2,3,4,5-tetrahydrodipicolinate + NADH + H+ (R04198, EC 1.17.1.8). Catalysed by 4-hydroxy-tetrahydrodipicolinate reductase: dapB (ACQFX9_17310).
* (2S,4S)-4-Hydroxy-2,3,4,5-tetrahydrodipicolinate => 2,3,4,5-Tetrahydrodipicolinate. 2,3,4,5-Tetrahydrodipicolinate + NADP+ + H2O <=> (2S,4S)-4-Hydroxy-2,3,4,5-tetrahydrodipicolinate + NADPH + H+ (R04199, EC 1.17.1.8). Catalysed by 4-hydroxy-tetrahydrodipicolinate reductase: dapB.
* LL-2,6-Diaminoheptanedioate <=> meso-2,6-Diaminoheptanedioate (R02735, EC 5.1.1.7). Catalysed by diaminopimelate epimerase: dapF (ACQFX9_18205), dapF (ACQFX9_21065).
* L-Homoserine => O-Succinyl-L-homoserine. Succinyl-CoA + L-Homoserine <=> CoA + O-Succinyl-L-homoserine (R01777, EC 2.3.1.46). Catalysed by homoserine O-acetyltransferase/O-succinyltransferase: metX (ACQFX9_11305).
* L-Homoserine => O-Phospho-L-homoserine. ATP + L-Homoserine <=> ADP + O-Phospho-L-homoserine (R01771, EC 2.7.1.39). Catalysed by homoserine kinase: thrB (ACQFX9_14085).
* N-Acetyl-L-glutamate => N-Acetyl-L-glutamate 5-phosphate. ATP + N-Acetyl-L-glutamate <=> ADP + N-Acetyl-L-glutamate 5-phosphate (R02649, EC 2.7.2.8). Catalysed by acetylglutamate kinase: argB (ACQFX9_08410).
* N-Acetyl-L-glutamate 5-phosphate => N-Acetyl-L-glutamate 5-semialdehyde. N-Acetyl-L-glutamate 5-semialdehyde + Orthophosphate + NADP+ <=> N-Acetyl-L-glutamate 5-phosphate + NADPH + H+ (R03443, EC 1.2.1.38). Catalysed by N-acetyl-gamma-glutamyl-phosphate reductase: argC (ACQFX9_03000), argC (ACQFX9_29040).
* 2-Dehydro-3-deoxy-D-arabino-heptonate 7-phosphate => 3-Dehydroquinate. 2-Dehydro-3-deoxy-D-arabino-heptonate 7-phosphate <=> 3-Dehydroquinate + Orthophosphate (R03083, EC 4.2.3.4). Catalysed by 3-dehydroquinate synthase: aroB (ACQFX9_05560).
* 3-Dehydroquinate => 3-Dehydroshikimate. 3-Dehydroquinate <=> 3-Dehydroshikimate + H2O (R03084, EC 4.2.1.10). Catalysed by 3-dehydroquinate dehydratase II: aroQ (ACQFX9_14245).
* Glycerone phosphate <=> D-Glyceraldehyde 3-phosphate. D-Glyceraldehyde 3-phosphate <=> Glycerone phosphate (R01015, EC 5.3.1.1). Catalysed by triosephosphate isomerase (TIM): tpiA (ACQFX9_12380).
* D-Glyceraldehyde 3-phosphate <=> 3-Phospho-D-glyceroyl phosphate. D-Glyceraldehyde 3-phosphate + Orthophosphate + NAD+ <=> 3-Phospho-D-glyceroyl phosphate + NADH + H+ (R01061, EC 1.2.1.12). Catalysed by glyceraldehyde 3-phosphate dehydrogenase (phosphorylating): gap (ACQFX9_29620).
* L-Threonine => 2-Oxobutanoate. L-Threonine <=> 2-Oxobutanoate + Ammonia (R00996, EC 4.3.1.19). Catalysed by threonine dehydratase: ilvA (ACQFX9_13650).
* L-Methionine => S-Adenosyl-L-methionine. Orthophosphate + Diphosphate + S-Adenosyl-L-methionine <=> ATP + L-Methionine + H2O (R00177, EC 2.5.1.6). Catalysed by S-adenosylmethionine synthetase: metK (ACQFX9_20740), metK (ACQFX9_29290).
* Chorismate => Anthranilate. Chorismate + Ammonia <=> Anthranilate + Pyruvate + H2O (R00985, EC 4.1.3.27). Catalysed by anthranilate synthase component I: trpE (ACQFX9_10475).
* Chorismate => Anthranilate. Chorismate + L-Glutamine <=> Anthranilate + Pyruvate + L-Glutamate (R00986, EC 4.1.3.27). Catalysed by anthranilate synthase component I: trpE.
* D-Ribulose 5-phosphate <=> D-Ribose 5-phosphate. D-Ribose 5-phosphate <=> D-Ribulose 5-phosphate (R01056, EC 5.3.1.6). Catalysed by ribose 5-phosphate isomerase A: rpiA (ACQFX9_01185).
* L-Glutamate => L-Glutamyl 5-phosphate. ATP + L-Glutamate <=> ADP + L-Glutamyl 5-phosphate (R00239, EC 2.7.2.11). Catalysed by glutamate 5-kinase: proB (ACQFX9_29405).
* (R)-2-Methylmalate => 2-Methylmaleate. (R)-2-Methylmalate <=> 2-Methylmaleate + H2O (R03896, EC 4.2.1.35). Catalysed by 3-isopropylmalate/(R)-2-methylmalate dehydratase small subunit: leuD (ACQFX9_17930).
* 2-Methylmaleate => D-erythro-3-Methylmalate. 2-Methylmaleate + H2O <=> D-erythro-3-Methylmalate (R03898, EC 4.2.1.35). Catalysed by 3-isopropylmalate/(R)-2-methylmalate dehydratase small subunit: leuD.
* D-erythro-3-Methylmalate => 2-Oxobutanoate. 2-Oxobutanoate + CO2 + NADH + H+ <=> D-erythro-3-Methylmalate + NAD+ (R00994, EC 1.1.1.85). Catalysed by 3-isopropylmalate dehydrogenase: leuB (ACQFX9_07380).
* Citrate <=> Isocitrate (R01324, EC 4.2.1.3). Catalysed by aconitate hydratase 2 / 2-methylisocitrate dehydratase: acnB (ACQFX9_09915).
* 1-(5-Phospho-D-ribosyl)-ATP => Phosphoribosyl-AMP. 1-(5-Phospho-D-ribosyl)-ATP + H2O <=> Phosphoribosyl-AMP + Diphosphate (R04035, EC 3.6.1.31). Catalysed by phosphoribosyl-AMP cyclohydrolase / phosphoribosyl-ATP pyrophosphohydrolase: hisIE (ACQFX9_25380).
* Phosphoribosyl-AMP => 5-(5-Phospho-D-ribosylaminoformimino)-1-(5-phosphoribosyl)-imidazole-4-carboxamide. Phosphoribosyl-AMP + H2O <=> 5-(5-Phospho-D-ribosylaminoformimino)-1-(5-phosphoribosyl)-imidazole-4-carboxamide (R04037, EC 3.5.4.19). Catalysed by phosphoribosyl-AMP cyclohydrolase / phosphoribosyl-ATP pyrophosphohydrolase: hisIE.
* alpha-Isopropylmalate => (2R,3S)-3-Isopropylmalate. (2R,3S)-3-Isopropylmalate <=> alpha-Isopropylmalate (R10170, EC 4.2.1.33). Catalysed by 3-isopropylmalate/(R)-2-methylmalate dehydratase small subunit: leuD.
* (2R,3S)-3-Isopropylmalate => 4-Methyl-2-oxopentanoate. (2R,3S)-3-Isopropylmalate + NAD+ <=> 4-Methyl-2-oxopentanoate + CO2 + NADH + H+ (R10052, EC 1.1.1.85). Catalysed by 3-isopropylmalate dehydrogenase: leuB.
* L-Glutamate => L-Glutamine. ATP + L-Glutamate + Ammonia <=> ADP + Orthophosphate + L-Glutamine (R00253, EC 6.3.1.2). Catalysed by glutamine synthetase: glnA (ACQFX9_10405).
* L-Serine => Pyruvate. L-Serine <=> Pyruvate + Ammonia (R00220, EC 4.3.1.19). Catalysed by threonine dehydratase: ilvA.
* L-Histidinol => L-Histidine. L-Histidinol + 2 NAD+ + H2O <=> L-Histidine + 2 NADH + 2 H+ (R01158, EC 1.1.1.23). Catalysed by histidinol dehydrogenase: hisD (ACQFX9_01855), hisD (ACQFX9_22950).

## Modules complete in this genome
* Lysine biosynthesis, DAP aminotransferase pathway, aspartate => lysine (M00527)
* Citrate cycle, first carbon oxidation, oxaloacetate => 2-oxoglutarate (M00010)
* Pentose phosphate pathway, non-oxidative phase, fructose-6P => ribose-5P (M00007)
